Pathway: Pinene, camphor and geraniol degradation - Staphylococcus aureus CA-347 (MRSA)
KEGG pathway sauc00907
Organism: Staphylococcus aureus CA-347 (MRSA) (Prokaryotes > Bacteria > Bacilli > Staphylococcus)
The steps and any description are KEGG's general ones. This genome's genes are matched to them by orthology.
Class: Metabolism > Metabolism of terpenoids and polyketides

Reactions:
- 7-Methyl-3-oxo-6-octenoyl-CoA => 5-Methylhex-4-enoyl-CoA. 7-Methyl-3-oxo-6-octenoyl-CoA + CoA <=> 5-Methylhex-4-enoyl-CoA + Acetyl-CoA (R08091, EC 2.3.1.16). Catalysed by acetyl-CoA acyltransferase: CA347_233.
- 5-Methyl-3-oxo-4-hexenoyl-CoA => 3-Methylcrotonyl-CoA. 5-Methyl-3-oxo-4-hexenoyl-CoA + CoA <=> 3-Methylcrotonyl-CoA + Acetyl-CoA (R08095, EC 2.3.1.16). Catalysed by acetyl-CoA acyltransferase: CA347_233.
